Organism: Bos taurus
Category: Metabolite Pathway / Metabolic
Propagated by homology from SMP0023024

Reactions among these elements
1. PA(20:3(5Z,8Z,11Z)/16:0) + Water => DG(20:3(5Z,8Z,11Z)/16:0/0:0) + Phosphate; enzyme: Phosphatidate phosphatase
2. DG(20:3(5Z,8Z,11Z)/16:0/0:0) + Meadoyl-CoA => TG(20:3(5Z,8Z,11Z)/16:0/20:3(5Z,8Z,11Z)) + Coenzyme A; enzyme: Diacylglycerol O-acyltransferase
3. Dihydroxyacetone phosphate + NADH => Glycerol 3-phosphate + NAD; enzyme: Glycerol-3-phosphate dehydrogenase [NAD(+)], cytoplasmic (GPD1)
4. Meadoyl-CoA + Glycerol 3-phosphate => Coenzyme A + LysoPA(20:3(5Z,8Z,11Z)/0:0); enzyme: Glycerol-3-phosphate acyltransferase (GNPAT)

Proteins
Glycerol-3-phosphate dehydrogenase [NAD(+)], cytoplasmic (GPD1, Q5EA88)

Metabolites
Coenzyme A; DG(20:3(5Z,8Z,11Z)/16:0/0:0); Dihydroxyacetone phosphate; Glycerol 3-phosphate; Hydrogen Ion; LysoPA(20:3(5Z,8Z,11Z)/0:0); Meadoyl-CoA; NAD; NADH; PA(20:3(5Z,8Z,11Z)/16:0); Phosphate; TG(20:3(5Z,8Z,11Z)/16:0/20:3(5Z,8Z,11Z)); Water

Description
A triglyceride (TG, triacylglycerol, TAG, or triacylglyceride) is an ester derived from glycerol and three fatty acids. Triglycerides are the main constituents of body fat in humans and other animals, as well as vegetable fat. They are also present in the blood to enable the bidirectional transference of adipose fat and blood glucose from the liver, and are a major component of human skin oils. (Wikipedia) De novo biosynthesis of triglycerides is also known as the phosphatidic acid pathway, and it is mainly associated with the liver and adipose tissue. All membrane-localized enzymes are coloured dark green in the image. First, dihydroxyacetone phosphate (or glycerone phosphate) from glycolysis is used by the cytosolic enzyme glycerol-3-phosphate dehydrogenase [NAD(+)] to synthesize sn-glycerol 3-phosphate. Second, the mitochondrial outer membrane enzyme glycerol-3-phosphate acyltransferase esterifies an acyl-group to the sn-1 position of sn-glycerol 3-phosphate to form 1-acyl-sn-glycerol 3-phosphate (lysophosphatidic acid or LPA). The next three steps are localized to the endoplasmic reticulum membrane. The enzyme 1-acyl-sn-glycerol-3-phosphate acyltransferase converts LPA into phosphatidic acid (1,2-diacyl-sn-glycerol 3-phosphate) by esterifying an acyl-group to the sn-2 position of the glycerol backbone. Next, magnesium-dependent phosphatidate phosphatase catalyzes the conversion of phosphatidic acid into diacylglycerol. Last, the enzyme diacylglycerol O-acyltransferase synthesizes triacylglycerol from diacylglycerol and a fatty acyl-CoA.

References
PMID 16305752, PMID 16276094, PMID 11860120, PMID 19393038, PMID 11827942, PMID 12077321

Pathway: De Novo Triacylglycerol Biosynthesis TG(20:3(5Z,8Z,11Z)/16:0/20:3(5Z,8Z,11Z)) (SMP0155629)